Pathway: Pinene, camphor and geraniol degradation - Xanthomonas hortorum
KEGG pathway xhr00907
Organism: Xanthomonas hortorum (Prokaryotes > Bacteria > other Gammaproteobacteria > Xanthomonas)
The steps and any description are KEGG's general ones. This genome's genes are matched to them by orthology.
Class: Metabolism > Metabolism of terpenoids and polyketides

Reactions
* 3-Hydroxy-3-(4-methylpent-3-en-1-yl)glutaryl-CoA => 7-Methyl-3-oxo-6-octenoyl-CoA. 3-Hydroxy-3-(4-methylpent-3-en-1-yl)glutaryl-CoA <=> 7-Methyl-3-oxo-6-octenoyl-CoA + Acetate (R08090, EC 4.1.3.4). Catalysed by hydroxymethylglutaryl-CoA lyase: XJ27_02790.
* 7-Methyl-3-oxo-6-octenoyl-CoA => 5-Methylhex-4-enoyl-CoA. 7-Methyl-3-oxo-6-octenoyl-CoA + CoA <=> 5-Methylhex-4-enoyl-CoA + Acetyl-CoA (R08091, EC 2.3.1.16). Catalysed by acetyl-CoA acyltransferase: XJ27_03500.
* (2E)-5-Methylhexa-2,4-dienoyl-CoA => 3-Hydroxy-5-methylhex-4-enoyl-CoA. (2E)-5-Methylhexa-2,4-dienoyl-CoA + H2O <=> 3-Hydroxy-5-methylhex-4-enoyl-CoA (R08093, EC 4.2.1.17). Catalysed by 3-hydroxyacyl-CoA dehydrogenase / enoyl-CoA hydratase / 3-hydroxybutyryl-CoA epimerase: XJ27_08480.
* 3-Hydroxy-5-methylhex-4-enoyl-CoA => 5-Methyl-3-oxo-4-hexenoyl-CoA. 3-Hydroxy-5-methylhex-4-enoyl-CoA + NAD+ <=> 5-Methyl-3-oxo-4-hexenoyl-CoA + NADH + H+ (R08094, EC 1.1.1.35). Catalysed by 3-hydroxyacyl-CoA dehydrogenase / enoyl-CoA hydratase / 3-hydroxybutyryl-CoA epimerase: XJ27_08480.
* 5-Methyl-3-oxo-4-hexenoyl-CoA => 3-Methylcrotonyl-CoA. 5-Methyl-3-oxo-4-hexenoyl-CoA + CoA <=> 3-Methylcrotonyl-CoA + Acetyl-CoA (R08095, EC 2.3.1.16). Catalysed by acetyl-CoA acyltransferase: XJ27_03500.
* cis-2-Methyl-5-isopropylhexa-2,5-dienoyl-CoA => 3-Hydroxy-2,6-dimethyl-5-methylene-heptanoyl-CoA. cis-2-Methyl-5-isopropylhexa-2,5-dienoyl-CoA + H2O <=> 3-Hydroxy-2,6-dimethyl-5-methylene-heptanoyl-CoA (R06411, EC 4.2.1.17). Catalysed by 3-hydroxyacyl-CoA dehydrogenase / enoyl-CoA hydratase / 3-hydroxybutyryl-CoA epimerase: XJ27_08480.
* trans-2-Methyl-5-isopropylhexa-2,5-dienoyl-CoA => 3-Hydroxy-2,6-dimethyl-5-methylene-heptanoyl-CoA. trans-2-Methyl-5-isopropylhexa-2,5-dienoyl-CoA + H2O <=> 3-Hydroxy-2,6-dimethyl-5-methylene-heptanoyl-CoA (R06412, EC 4.2.1.17). Catalysed by 3-hydroxyacyl-CoA dehydrogenase / enoyl-CoA hydratase / 3-hydroxybutyryl-CoA epimerase: XJ27_08480.
* Links (R)-(+)-Citronellal and Citronellate. (R)-(+)-Citronellal + NAD+ + H2O <=> Citronellate + NADH + H+ (R08087, EC 1.2.1.-). Catalysed by citronellol/citronellal dehydrogenase: XJ27_20240.
* Links (S)-(-)-Citronellal and Citronellate. (S)-(-)-Citronellal + NAD+ + H2O <=> Citronellate + NADH + H+ (R08096, EC 1.2.1.-). Catalysed by citronellol/citronellal dehydrogenase: XJ27_20240.
* Links beta-Citronellol and (R)-(+)-Citronellal. beta-Citronellol + NAD+ <=> (R)-(+)-Citronellal + NADH + H+ (R10125, EC 1.1.1.-). Catalysed by citronellol/citronellal dehydrogenase: XJ27_20240.
* Links (-)-Citronellol and (S)-(-)-Citronellal. (-)-Citronellol + NAD+ <=> (S)-(-)-Citronellal + NADH + H+ (R10126, EC 1.1.1.-). Catalysed by citronellol/citronellal dehydrogenase: XJ27_20240.
